Gut microbiome atlas model msp_0522: Selenocompound metabolism
Organism: Anaerotruncus colihominis (metagenomic species pangenome msp_0522)
7 reactions.
The model file names no subsystems; reactions are grouped by the subsystem or pathway that their identifiers have in BiGG, VMH, KEGG or MetaCyc, so a group may be only a fragment of its pathway.

reaction | equation | compartment | EC | gene rule | PMID
Selenomethionine methanethiol-lyase (deaminating) | H2O + Selenomethionine <-> NH3 + 2-Oxobutyrate + Methaneselenol | cytosol | 4.4.1.11 | - | -
O-Succinyl-L-homoserine succinate-lyase (adding cysteine) | Selenocysteine + O-Succinylhomoserine <-> Succinate + H+ + Selenocystathionine | cytosol | 2.5.1.48 | - | -
Selenocystathionine L-homocysteine-lyase (deaminating) | H2O + Selenocystathionine -> NH3 + Pyruvate + Selenohomocysteine | cytosol | 4.4.1.8 | - | -
O-Phosphorylhomoserine succinate-lyase (adding cysteine) | Selenocysteine + O-Phosphorylhomoserine <-> Phosphate + H+ + Selenocystathionine | cytosol | 2.5.1.48 | - | -
Hydrogen selenide:NADP+ oxidoreductase | 3 NADPH + 3 H+ + Selenite -> 3 H2O + 3 NADP + Selenide | cytosol | 1.8.1.- | - | -
ATP:selenide, water phosphotransferase | H2O + ATP + Selenide <-> Phosphate + AMP + 2 H+ + Selenophosphate | cytosol | 2.7.9.3 | - | -
selenocysteine synthase | 2 H+ + Selenophosphate + L-Seryl-tRNA(Sec) <-> Phosphate + L-Selenocysteinyl-tRNA(Sec) | cytosol | 2.9.1.1 | - | -